NADH to cytochrome bo oxidase electron transfer I in an organism or community that the file does not name
Subsystem of filtered-Reactions.tbl (DriesClose/Validation-PaRMMoSaHN), a genome-scale metabolic model of an organism or community that the file does not name. It holds 13 reactions and 4 genes.

reaction | equation | compartment | EC | gene rule | PMID
quinone reductase | H+ + NADH + Menaquinone 7 → NAD + mql7 | cytosol | 7.1.1.2, 1.6.5.3 | EABAIN_00225 or EABAIN_01915 | -
NADH:ubiquinone oxidoreductase | H+ + NADH + Q → NAD + QH2 | cytosol | 7.1.1.2, 1.6.5.3 | EABAIN_01915 or EABAIN_04430 or EABAIN_04435 | -
NADH dehydrogenase (ubiquinone-8 & 3 protons) (periplasm) | 5 H+ [cytosol] + NADH [cytosol] + Ubiquinone-8 [cytosol] ⇌ NAD [cytosol] + 4 H+ [extracellular space] + Ubiquinol-8 [cytosol] | several | 7.1.1.2, 1.6.5.3 | EABAIN_01915 | -
dihydronicotinamide adenine dinucleotide-coenzyme Q reductase | H+ + NADH + Ubiquinone-8 → NAD + Ubiquinol-8 | cytosol | 7.1.1.2, 1.6.5.3 | EABAIN_01915 | -
Complex I dehydrogenase | H+ + NADH + Ubiquinone-6 → NAD + Ubiquinol-6 | cytosol | 7.1.1.2, 1.6.5.3 | EABAIN_01915 | -
NADH dehydrogenase (menaquinone-7 & 4 protons) | 5 H+ [cytosol] + NADH [cytosol] + Menaquinone 7 [cytosol] → NAD [cytosol] + 4 H+ [extracellular space] + mql7 [cytosol] | several | 7.1.1.2, 1.6.5.3 | EABAIN_01915 | -
NADH dehydrogenase (methylmenaquinone-7 & 4 protons) | 5 H+ [cytosol] + NADH [cytosol] + methylmenaquinone 7 [cytosol] ⇌ NAD [cytosol] + 4 H+ [extracellular space] + methymenaquinol 7 [cytosol] | several | 7.1.1.2, 1.6.5.3 | EABAIN_01915 | -
NADH dehydrogenase (menaquinone-8 & 0 protons) | H+ + NADH + Menaquinone 8 → NAD + Menaquinol 8 | cytosol | 7.1.1.2, 1.6.5.3 | EABAIN_01915 | -
NADH dehydrogenase (menaquinone-8 & 3 protons) (periplasm) | NAD [cytosol] + 3 H+ [extracellular space] + Menaquinol 8 [cytosol] → 4 H+ [cytosol] + NADH [cytosol] + Menaquinone 8 [cytosol] | several | 7.1.1.2, 1.6.5.3 | EABAIN_01915 | -
NADH dehydrogenase (menaquinone-8 & 2 protons) | 3 H+ [cytosol] + NADH [cytosol] + Menaquinone 8 [cytosol] → NAD [cytosol] + 2 H+ [extracellular space] + Menaquinol 8 [cytosol] | several | 7.1.1.2, 1.6.5.3 | EABAIN_01915 | -
NADH dehydrogenase (demethylmenaquinone-8 & 3 protons) (periplasm) | NAD [cytosol] + 3 H+ [extracellular space] + 2-Demethylmenaquinol 8 [cytosol] → 4 H+ [cytosol] + NADH [cytosol] + 2-Demethylmenaquinone 8 [cytosol] | several | 7.1.1.2, 1.6.5.3 | EABAIN_01915 | -
quinone reductase | H+ + NADH + 2-Demethylmenaquinone 8 → NAD + 2-Demethylmenaquinol 8 | cytosol | 7.1.1.2, 1.6.5.3 | EABAIN_00225 or EABAIN_01915 | -
NADH dehydrogenase (demethylmenaquinone-8 & 2.8 protons) | 3.8 H+ [cytosol] + NADH [cytosol] + 2-Demethylmenaquinone 8 [cytosol] → NAD [cytosol] + 2.8 H+ [extracellular space] + 2-Demethylmenaquinol 8 [cytosol] | several | 7.1.1.2, 1.6.5.3 | EABAIN_01915 | -

Genes: EABAIN_00225, EABAIN_01915, EABAIN_04430, EABAIN_04435